aspartate synthesis in Arabidopsis thaliana
Subsystem of Arabidopsis_CoreModel (ankueken/SCC), a genome-scale metabolic model of Arabidopsis thaliana. It holds 19 reactions and 11 genes.

- Oxaloacetate [cytosol] + Glutamate [cytosol] + Enzyme_GPR_234 => Enzyme_GPR_234_complex. Asp aminotransferase_k1 (EC 2.6.1.1), encoded by ACS12 or ACS10 or ASP4 or ASP2.
- Enzyme_GPR_234_complex => Oxaloacetate [cytosol] + Glutamate [cytosol] + Enzyme_GPR_234. Asp aminotransferase_k1 (EC 2.6.1.1), encoded by ACS12 or ACS10 or ASP4 or ASP2.
- alpha-Ketoglutarate, 2-Oxoglutarate [cytosol] + Aspartate [cytosol] + Enzyme_GPR_234 => Enzyme_GPR_234_complex. Asp aminotransferase_k2 (EC 2.6.1.1), encoded by ACS12 or ACS10 or ASP4 or ASP2.
- Enzyme_GPR_234_complex => alpha-Ketoglutarate, 2-Oxoglutarate [cytosol] + Aspartate [cytosol] + Enzyme_GPR_234. Asp aminotransferase_k2 (EC 2.6.1.1), encoded by ACS12 or ACS10 or ASP4 or ASP2.
- Oxaloacetate [chloroplast] + Glutamate [chloroplast] + Enzyme_GPR_140 => Enzyme_GPR_140_complex. Asp aminotransferase_k1 (EC 2.6.1.1), encoded by AAT or ASP5.
- Enzyme_GPR_140_complex => Oxaloacetate [chloroplast] + Glutamate [chloroplast] + Enzyme_GPR_140. Asp aminotransferase_k1 (EC 2.6.1.1), encoded by AAT or ASP5.
- alpha-Ketoglutarate, 2-Oxoglutarate [chloroplast] + Aspartate [chloroplast] + Enzyme_GPR_140 => Enzyme_GPR_140_complex. Asp aminotransferase_k2 (EC 2.6.1.1), encoded by AAT or ASP5.
- Enzyme_GPR_140_complex => alpha-Ketoglutarate, 2-Oxoglutarate [chloroplast] + Aspartate [chloroplast] + Enzyme_GPR_140. Asp aminotransferase_k2 (EC 2.6.1.1), encoded by AAT or ASP5.
- Oxaloacetate [mitochondrion] + Glutamate [mitochondrion] + Enzyme_GPR_215 => Enzyme_GPR_215_complex. Asp aminotransferase_k1 (EC 2.6.1.1), encoded by ASP3 or ASP1.
- Enzyme_GPR_215_complex => Oxaloacetate [mitochondrion] + Glutamate [mitochondrion] + Enzyme_GPR_215. Asp aminotransferase_k1 (EC 2.6.1.1), encoded by ASP3 or ASP1.
- alpha-Ketoglutarate, 2-Oxoglutarate [mitochondrion] + Aspartate [mitochondrion] + Enzyme_GPR_215 => Enzyme_GPR_215_complex. Asp aminotransferase_k2 (EC 2.6.1.1), encoded by ASP3 or ASP1.
- Enzyme_GPR_215_complex => alpha-Ketoglutarate, 2-Oxoglutarate [mitochondrion] + Aspartate [mitochondrion] + Enzyme_GPR_215. Asp aminotransferase_k2 (EC 2.6.1.1), encoded by ASP3 or ASP1.
- Glutamate [compartment p] + Oxaloacetate [compartment p] + Enzyme_GPR_214 => Enzyme_GPR_214_complex. Asp aminotransferase_k1 (EC 2.6.1.1), encoded by ASP3.
- Enzyme_GPR_214_complex => Glutamate [compartment p] + Oxaloacetate [compartment p] + Enzyme_GPR_214. Asp aminotransferase_k1 (EC 2.6.1.1), encoded by ASP3.
- alpha-Ketoglutarate, 2-Oxoglutarate [compartment p] + Aspartate [compartment p] + Enzyme_GPR_214 => Enzyme_GPR_214_complex. Asp aminotransferase_k2 (EC 2.6.1.1), encoded by ASP3.
- Enzyme_GPR_214_complex => alpha-Ketoglutarate, 2-Oxoglutarate [compartment p] + Aspartate [compartment p] + Enzyme_GPR_214. Asp aminotransferase_k2 (EC 2.6.1.1), encoded by ASP3.
- H2O, water [cytosol] + Asparagine [cytosol] + Enzyme_GPR_43 => Enzyme_GPR_43_complex. Asnase_k1 (EC 3.5.1.1), encoded by 2*(ASPGA1) and 2*(ASPGB1).
- Enzyme_GPR_43_complex => H2O, water [cytosol] + Asparagine [cytosol] + Enzyme_GPR_43. Asnase_k1 (EC 3.5.1.1), encoded by 2*(ASPGA1) and 2*(ASPGB1).
- Enzyme_GPR_43_complex => Aspartate [cytosol] + Ammonia [cytosol] + Enzyme_GPR_43. Asnase_k2 (EC 3.5.1.1), encoded by 2*(ASPGA1) and 2*(ASPGB1).